One subsystem of iEco1339_MG1655 (cslavenc/allofbiologyateth), a genome-scale metabolic model of Escherichia coli str. K-12 substr. MG1655: 307 reactions and 233 genes (part 2 of 2).

161. L-histidine reversible transport via proton symport (periplasm)
   H+ [periplasm] + L-Histidine [periplasm] <=> H+ [cytosol] + L-Histidine [cytosol]
   Genes: aroP [b0112]

162. L-homoserineserine efflux via proton symport
   L-Homoserine [cytosol] + H+ [periplasm] => H+ [cytosol] + L-Homoserine [periplasm]
   Genes: (rhtA [b0813]) or (rhtB [b3824])

163. 3-(3-hydroxyphenyl)propionate transport via proton symport, reversible (periplasm)
   H+ [periplasm] + 3-(3-hydroxy-phenyl)propionate [periplasm] <=> 3-(3-hydroxy-phenyl)propionate [cytosol] + H+ [cytosol]
   Genes: mhpT [b0353]

164. Hypoxanthine transport (periplasm)
   Hypoxanthine [periplasm] <=> Hypoxanthine [cytosol]
   Genes: NONE

165. L-idonate transport via proton symport, reversible (periplasm)
   L-Idonate [periplasm] + H+ [periplasm] <=> H+ [cytosol] + L-Idonate [cytosol]
   Genes: idnT [b4265]

166. L-isoleucine transport via ABC system (periplasm)
   ATP [cytosol] + L-Isoleucine [periplasm] + H2O [cytosol] => L-Isoleucine [cytosol] + Phosphate [cytosol] + H+ [cytosol] + ADP [cytosol]
   Genes: livF [b3454] and livG [b3455] and livM [b3456] and livH [b3457] and livJ [b3460]

167. L-isoleucine reversible transport via proton symport (periplasm)
   L-Isoleucine [periplasm] + H+ [periplasm] <=> H+ [cytosol] + L-Isoleucine [cytosol]
   Genes: brnQ [b0401]

168. Na+/myo-inositol symporter (periplasm)
   Sodium [periplasm] + myo-Inositol [periplasm] => myo-Inositol [cytosol] + Sodium [cytosol]
   Genes: yidK [b3679]

169. inosine transport in via proton symport (periplasm)
   Inosine [periplasm] + H+ [periplasm] => H+ [cytosol] + Inosine [cytosol]
   Genes: nupG [b2964]

170. inosine transport in via proton symport, reversible (periplasm)
   Inosine [periplasm] + H+ [periplasm] <=> H+ [cytosol] + Inosine [cytosol]
   Genes: xapB [b2406]

171. isethionate transport via ABC system (periplasm)
   ATP [cytosol] + H2O [cytosol] + Isethionic acid [periplasm] => Isethionic acid [cytosol] + Phosphate [cytosol] + H+ [cytosol] + ADP [cytosol]
   Genes: (tauA [b0365] and tauB [b0366] and tauC [b0367]) or (ssuB [b0933] and ssuC [b0934] and ssuA [b0936])

172. KDO(2)-lipid IV A transport via ABC system (periplasm)
   ATP [cytosol] + H2O [cytosol] + KDO(2)-lipid IV(A) [cytosol] => Phosphate [cytosol] + H+ [cytosol] + ADP [cytosol] + KDO(2)-lipid IV(A) [periplasm]
   Genes: msbA [b0914]

173. L-leucine transport via ABC system (periplasm)
   ATP [cytosol] + L-Leucine [periplasm] + H2O [cytosol] => Phosphate [cytosol] + H+ [cytosol] + ADP [cytosol] + L-Leucine [cytosol]
   Genes: (livF [b3454] and livG [b3455] and livM [b3456] and livH [b3457] and livK [b3458]) or (livF [b3454] and livG [b3455] and livM [b3456] and livH [b3457] and livJ [b3460])

174. L-leucine reversible transport via proton symport (periplasm)
   L-Leucine [periplasm] + H+ [periplasm] <=> H+ [cytosol] + L-Leucine [cytosol]
   Genes: brnQ [b0401]

175. L-Lyxose transport via proton symport (periplasm)
   L-Lyxose [periplasm] + H+ [periplasm] => H+ [cytosol] + L-Lyxose [cytosol]
   Genes: rhaT [b3907]

176. L-lactate reversible transport via proton symport (periplasm)
   L-Lactate [periplasm] + H+ [periplasm] <=> L-Lactate [cytosol] + H+ [cytosol]
   Genes: (lldP [b3603]) or (glcA [b2975])

177. D-Malate transport via proton symport (2 H) (periplasm)
   D-Malate [periplasm] + 2 H+ [periplasm] => 2 H+ [cytosol] + D-Malate [cytosol]
   Genes: dctA [b3528]

178. Malate transport via proton symport (2 H) (periplasm)
   L-Malate [periplasm] + 2 H+ [periplasm] => L-Malate [cytosol] + 2 H+ [cytosol]
   Genes: dctA [b3528]

179. Malate transport via proton symport (3 H) (periplasm)
   L-Malate [periplasm] + 3 H+ [periplasm] => L-Malate [cytosol] + 3 H+ [cytosol]
   Genes: (dcuA [b4138]) or (dcuB [b4123])

180. maltose transport via ABC system (periplasm)
   ATP [cytosol] + H2O [cytosol] + Maltose [periplasm] => Phosphate [cytosol] + H+ [cytosol] + ADP [cytosol] + Maltose [cytosol]
   Genes: malG [b4032] and malF [b4033] and malE [b4034] and malK [b4035]

181. maltohexaose transport via ABC system (periplasm)
   ATP [cytosol] + H2O [cytosol] + Maltohexaose [periplasm] => Maltohexaose [cytosol] + H+ [cytosol] + ADP [cytosol] + Phosphate [cytosol]
   Genes: malG [b4032] and malF [b4033] and malE [b4034] and malK [b4035]

182. maltopentaose transport via ABC system (periplasm)
   ATP [cytosol] + H2O [cytosol] + Maltopentaose [periplasm] => Maltopentaose [cytosol] + Phosphate [cytosol] + H+ [cytosol] + ADP [cytosol]
   Genes: malG [b4032] and malF [b4033] and malE [b4034] and malK [b4035]

183. maltose transport via PEP:Pyr PTS (periplasm)
   Maltose [periplasm] + Phosphoenolpyruvate [cytosol] => Maltose 6'-phosphate [cytosol] + Pyruvate [cytosol]
   Genes: malX [b1621] and ptsH [b2415] and ptsI [b2416] and crr [b2417]

184. Maltotriose transport via ABC system (periplasm)
   ATP [cytosol] + Maltotriose [periplasm] + H2O [cytosol] => Phosphate [cytosol] + H+ [cytosol] + ADP [cytosol] + Maltotriose [cytosol]
   Genes: malG [b4032] and malF [b4033] and malE [b4034] and malK [b4035]

185. maltotetraose transport via ABC system (periplasm)
   ATP [cytosol] + H2O [cytosol] + Maltotetraose [periplasm] => H+ [cytosol] + ADP [cytosol] + Maltotetraose [cytosol] + Phosphate [cytosol]
   Genes: malG [b4032] and malF [b4033] and malE [b4034] and malK [b4035]

186. Mannose-6-phosphate transport via phosphate antiport (periplasm)
   D-Mannose 6-phosphate [periplasm] + 2 Phosphate [cytosol] => 2 Phosphate [periplasm] + D-Mannose 6-phosphate [cytosol]
   Genes: uhpT [b3666]

187. 2-O-alpha-mannosyl-D-glycerate transport via PEP:Pyr PTS (periplasm)
   2(alpha-D-Mannosyl)-D-glycerate [periplasm] + Phosphoenolpyruvate [cytosol] => 2(alpha-D-Mannosyl-6-phosphate)-D-glycerate [cytosol] + Pyruvate [cytosol]
   Genes: mngA [b0731] and ptsH [b2415] and ptsI [b2416]

188. D-mannose transport via PEP:Pyr PTS (periplasm)
   D-Mannose [periplasm] + Phosphoenolpyruvate [cytosol] => D-Mannose 6-phosphate [cytosol] + Pyruvate [cytosol]
   Genes: manX [b1817] and manY [b1818] and manZ [b1819] and ptsH [b2415] and ptsI [b2416]

189. L-methionine transport via ABC system (periplasm)
   ATP [cytosol] + H2O [cytosol] + L-Methionine [periplasm] => Phosphate [cytosol] + H+ [cytosol] + L-Methionine [cytosol] + ADP [cytosol]
   Genes: metQ [b0197] and metI [b0198] and metN [b0199]

190. D-methionine transport via ABC system (periplasm)
   ATP [cytosol] + H2O [cytosol] + D-Methionine [periplasm] => Phosphate [cytosol] + H+ [cytosol] + ADP [cytosol] + D-Methionine [cytosol]
   Genes: metQ [b0197] and metI [b0198] and metN [b0199]

191. L-methionine S-oxide transport via ABC system (periplasm)
   ATP [cytosol] + L-Methionine Sulfoxide [periplasm] + H2O [cytosol] => Phosphate [cytosol] + H+ [cytosol] + L-Methionine Sulfoxide [cytosol] + ADP [cytosol]
   Genes: NONE

192. L-methionine R-oxide transport via ABC system (periplasm)
   ATP [cytosol] + H2O [cytosol] + L-methionine-R-sulfoxide [periplasm] => Phosphate [cytosol] + H+ [cytosol] + ADP [cytosol] + L-methionine-R-sulfoxide [cytosol]
   Genes: NONE

193. S-methylmethionine permease (periplasm)
   S-Methyl-L-methionine [periplasm] + H+ [periplasm] => H+ [cytosol] + S-Methyl-L-methionine [cytosol]
   Genes: mmuP [b0260]

194. mannitol transport via PEP:Pyr PTS (periplasm)
   D-Mannitol [periplasm] + Phosphoenolpyruvate [cytosol] => D-Mannitol 1-phosphate [cytosol] + Pyruvate [cytosol]
   Genes: ptsH [b2415] and ptsI [b2416] and mtlA [b3599]

195. manganese (Mn+2) transport in via proton symport (periplasm)
   Mn2+ [periplasm] + H+ [periplasm] => H+ [cytosol] + Mn2+ [cytosol]
   Genes: mntH [b2392]

196. methanesulfonate transport via ABC system (periplasm)
   ATP [cytosol] + H2O [cytosol] + methanesulfonate [periplasm] => methanesulfonate [cytosol] + H+ [cytosol] + ADP [cytosol] + Phosphate [cytosol]
   Genes: ssuB [b0933] and ssuC [b0934] and ssuA [b0936]

197. Nicotinic acid uptake (periplasm)
   Nicotinate [periplasm] => Nicotinate [cytosol]
   Genes: NONE

198. NMN permease (periplasm)
   NMN [periplasm] => NMN [cytosol]
   Genes: pnuC [b0751]

199. NMN transport via NMN glycohydrolase (periplasm), EC 3.2.2.14
   NMN [periplasm] + H2O [cytosol] => alpha-D-Ribose 5-phosphate [cytosol] + Nicotinamide [cytosol] + H+ [cytosol]
   Genes: NONE

200. Orotate transport via proton symport (2 H) (periplasm)
   Orotate [periplasm] + 2 H+ [periplasm] => Orotate [cytosol] + 2 H+ [cytosol]
   Genes: dctA [b3528]

201. phosphatidate transport via ABC system (n-C12:0, periplasm)
   ATP [cytosol] + 1,2-didodecanoyl-sn-glycerol 3-phosphate [cytosol] + H2O [cytosol] => Phosphate [cytosol] + 1,2-didodecanoyl-sn-glycerol 3-phosphate [periplasm] + H+ [cytosol] + ADP [cytosol]
   Genes: msbA [b0914]

202. phosphatidate transport via ABC system (n-C14:0, periplasm)
   ATP [cytosol] + 1,2-ditetradecanoyl-sn-glycerol 3-phosphate [cytosol] + H2O [cytosol] => Phosphate [cytosol] + H+ [cytosol] + ADP [cytosol] + 1,2-ditetradecanoyl-sn-glycerol 3-phosphate [periplasm]
   Genes: msbA [b0914]

203. phosphatidate transport via ABC system (n-C14:1, periplasm)
   ATP [cytosol] + H2O [cytosol] + 1,2-ditetradec-7-enoyl-sn-glycerol 3-phosphate [cytosol] => Phosphate [cytosol] + 1,2-ditetradec-7-enoyl-sn-glycerol 3-phosphate [periplasm] + H+ [cytosol] + ADP [cytosol]
   Genes: msbA [b0914]

204. phosphatidate transport via ABC system (n-C16:0, periplasm)
   ATP [cytosol] + H2O [cytosol] + 1,2-dihexadecanoyl-sn-glycerol 3-phosphate [cytosol] => 1,2-dihexadecanoyl-sn-glycerol 3-phosphate [periplasm] + Phosphate [cytosol] + H+ [cytosol] + ADP [cytosol]
   Genes: msbA [b0914]

205. phosphatidate transport via ABC system (n-C16:1, periplasm)
   ATP [cytosol] + H2O [cytosol] + 1,2-dihexadec-9-enoyl-sn-glycerol 3-phosphate [cytosol] => Phosphate [cytosol] + H+ [cytosol] + 1,2-dihexadec-9-enoyl-sn-glycerol 3-phosphate [periplasm] + ADP [cytosol]
   Genes: msbA [b0914]

206. phosphatidate transport via ABC system (n-C18:0, periplasm)
   ATP [cytosol] + H2O [cytosol] + 1,2-dioctadecanoyl-sn-glycerol 3-phosphate [cytosol] => Phosphate [cytosol] + 1,2-dioctadecanoyl-sn-glycerol 3-phosphate [periplasm] + H+ [cytosol] + ADP [cytosol]
   Genes: msbA [b0914]

207. phosphatidate transport via ABC system (n-C18:1, periplasm)
   ATP [cytosol] + 1,2-dioctadec-11-enoyl-sn-glycerol 3-phosphate [cytosol] + H2O [cytosol] => Phosphate [cytosol] + H+ [cytosol] + ADP [cytosol] + 1,2-dioctadec-11-enoyl-sn-glycerol 3-phosphate [periplasm]
   Genes: msbA [b0914]

208. phenylacetaldehyde reversible transport via proton symport (periplasm)
   Phenylacetaldehyde [periplasm] + H+ [periplasm] <=> H+ [cytosol] + Phenylacetaldehyde [cytosol]
   Genes: NONE

209. phosphatidylethanolamine transport via ABC system (n-C12:0, periplasm)
   ATP [cytosol] + H2O [cytosol] + phosphatidylethanolamine (didodecanoyl, n-C12:0) [cytosol] => Phosphate [cytosol] + H+ [cytosol] + ADP [cytosol] + phosphatidylethanolamine (didodecanoyl, n-C12:0) [periplasm]
   Genes: msbA [b0914]

210. phosphatidylethanolamine transport via ABC system (n-C14:0, periplasm)
   ATP [cytosol] + H2O [cytosol] + phosphatidylethanolamine (ditetradecanoyl, n-C14:0) [cytosol] => phosphatidylethanolamine (ditetradecanoyl, n-C14:0) [periplasm] + Phosphate [cytosol] + H+ [cytosol] + ADP [cytosol]
   Genes: msbA [b0914]

211. phosphatidylethanolamine transport via ABC system (n-C14:1, periplasm)
   ATP [cytosol] + H2O [cytosol] + phosphatidylethanolamine (ditetradec-7-enoyl, n-C14:1) [cytosol] => phosphatidylethanolamine (ditetradec-7-enoyl, n-C14:1) [periplasm] + H+ [cytosol] + ADP [cytosol] + Phosphate [cytosol]
   Genes: msbA [b0914]

212. phosphatidylethanolamine transport via ABC system (n-C16:0, periplasm)
   ATP [cytosol] + H2O [cytosol] + phosphatidylethanolamine (dihexadecanoyl, n-C16:0) [cytosol] => H+ [cytosol] + phosphatidylethanolamine (dihexadecanoyl, n-C16:0) [periplasm] + ADP [cytosol] + Phosphate [cytosol]
   Genes: msbA [b0914]

213. phosphatidylethanolamine transport via ABC system (n-C16:1, periplasm)
   ATP [cytosol] + H2O [cytosol] + phosphatidylethanolamine (dihexadec-9enoyl, n-C16:1) [cytosol] => phosphatidylethanolamine (dihexadec-9enoyl, n-C16:1) [periplasm] + Phosphate [cytosol] + H+ [cytosol] + ADP [cytosol]
   Genes: msbA [b0914]

214. phosphatidylethanolamine transport via ABC system (n-C18:0, periplasm)
   ATP [cytosol] + H2O [cytosol] + phosphatidylethanolamine (dioctadecanoyl, n-C18:0) [cytosol] => Phosphate [cytosol] + H+ [cytosol] + ADP [cytosol] + phosphatidylethanolamine (dioctadecanoyl, n-C18:0) [periplasm]
   Genes: msbA [b0914]

215. phosphatidylethanolamine transport via ABC system (n-C18:1, periplasm)
   ATP [cytosol] + H2O [cytosol] + phosphatidylethanolamine (dioctadec-11-enoyl, n-C18:1) [cytosol] => Phosphate [cytosol] + H+ [cytosol] + ADP [cytosol] + phosphatidylethanolamine (dioctadec-11-enoyl, n-C18:1) [periplasm]
   Genes: msbA [b0914]

216. phosphatidylglycerol transport via ABC system (n-C12:0, periplasm)
   ATP [cytosol] + H2O [cytosol] + Phosphatidylglycerol (didodecanoyl, n-C12:0) [cytosol] => Phosphate [cytosol] + H+ [cytosol] + ADP [cytosol] + Phosphatidylglycerol (didodecanoyl, n-C12:0) [periplasm]
   Genes: msbA [b0914]

217. phosphatidylglycerol transport via ABC system (n-C14:0, periplasm)
   ATP [cytosol] + H2O [cytosol] + Phosphatidylglycerol (ditetradecanoyl, n-C14:0) [cytosol] => Phosphatidylglycerol (ditetradecanoyl, n-C14:0) [periplasm] + Phosphate [cytosol] + H+ [cytosol] + ADP [cytosol]
   Genes: msbA [b0914]

218. phosphatidylglycerol transport via ABC system (n-C14:1, periplasm)
   ATP [cytosol] + H2O [cytosol] + Phosphatidylglycerol (ditetradec-7-enoyl, n-C14:1) [cytosol] => Phosphate [cytosol] + H+ [cytosol] + ADP [cytosol] + Phosphatidylglycerol (ditetradec-7-enoyl, n-C14:1) [periplasm]
   Genes: msbA [b0914]

219. phosphatidylglycerol transport via ABC system (n-C16:0, periplasm)
   ATP [cytosol] + H2O [cytosol] + Phosphatidylglycerol (dihexadecanoyl, n-C16:0) [cytosol] => Phosphate [cytosol] + H+ [cytosol] + ADP [cytosol] + Phosphatidylglycerol (dihexadecanoyl, n-C16:0) [periplasm]
   Genes: msbA [b0914]

220. phosphatidylglycerol transport via ABC system (n-C16:1, periplasm)
   ATP [cytosol] + H2O [cytosol] + Phosphatidylglycerol (dihexadec-9-enoyl, n-C16:1) [cytosol] => Phosphate [cytosol] + H+ [cytosol] + ADP [cytosol] + Phosphatidylglycerol (dihexadec-9-enoyl, n-C16:1) [periplasm]
   Genes: msbA [b0914]

221. phosphatidylglycerol transport via ABC system (n-C18:0, periplasm)
   ATP [cytosol] + H2O [cytosol] + Phosphatidylglycerol (dioctadecanoyl, n-C18:0) [cytosol] => Phosphate [cytosol] + H+ [cytosol] + ADP [cytosol] + Phosphatidylglycerol (dioctadecanoyl, n-C18:0) [periplasm]
   Genes: msbA [b0914]

222. phosphatidylglycerol transport via ABC system (n-C18:1, periplasm)
   ATP [cytosol] + Phosphatidylglycerol (dioctadec-11-enoyl, n-C18:1) [cytosol] + H2O [cytosol] => Phosphate [cytosol] + H+ [cytosol] + Phosphatidylglycerol (dioctadec-11-enoyl, n-C18:1) [periplasm] + ADP [cytosol]
   Genes: msbA [b0914]

223. phosphatidylglycerophosphate transport via ABC system (n-C12:0, periplasm)
   ATP [cytosol] + H2O [cytosol] + Phosphatidylglycerophosphate (didodecanoyl, n-C12:0) [cytosol] => Phosphatidylglycerophosphate (didodecanoyl, n-C12:0) [periplasm] + Phosphate [cytosol] + H+ [cytosol] + ADP [cytosol]
   Genes: msbA [b0914]

224. phosphatidylglycerophosphate transport via ABC system (n-C14:0, periplasm)
   ATP [cytosol] + H2O [cytosol] + Phosphatidylglycerophosphate (ditetradecanoyl, n-C14:0) [cytosol] => Phosphatidylglycerophosphate (ditetradecanoyl, n-C14:0) [periplasm] + H+ [cytosol] + ADP [cytosol] + Phosphate [cytosol]
   Genes: msbA [b0914]

225. phosphatidylglycerophosphate transport via ABC system (n-C14:1, periplasm)
   ATP [cytosol] + H2O [cytosol] + Phosphatidylglycerophosphate (ditetradec-7-enoyl, n-C14:1) [cytosol] => Phosphatidylglycerophosphate (ditetradec-7-enoyl, n-C14:1) [periplasm] + Phosphate [cytosol] + H+ [cytosol] + ADP [cytosol]
   Genes: msbA [b0914]

226. phosphatidylglycerophosphate transport via ABC system (n-C16:0, periplasm)
   ATP [cytosol] + H2O [cytosol] + Phosphatidylglycerophosphate (dihexadecanoyl, n-C16:0) [cytosol] => Phosphate [cytosol] + Phosphatidylglycerophosphate (dihexadecanoyl, n-C16:0) [periplasm] + H+ [cytosol] + ADP [cytosol]
   Genes: msbA [b0914]

227. phosphatidylglycerophosphate transport via ABC system (n-C16:1, periplasm)
   ATP [cytosol] + H2O [cytosol] + Phosphatidylglycerophosphate (dihexadec-9-enoyl, n-C16:1) [cytosol] => Phosphate [cytosol] + H+ [cytosol] + ADP [cytosol] + Phosphatidylglycerophosphate (dihexadec-9-enoyl, n-C16:1) [periplasm]
   Genes: msbA [b0914]

228. phosphatidylglycerophosphate transport via ABC system (n-C18:0, periplasm)
   ATP [cytosol] + Phosphatidylglycerophosphate (dioctadecanoyl, n-C18:0) [cytosol] + H2O [cytosol] => Phosphatidylglycerophosphate (dioctadecanoyl, n-C18:0) [periplasm] + H+ [cytosol] + ADP [cytosol] + Phosphate [cytosol]
   Genes: msbA [b0914]

229. phosphatidylglycerophosphate transport via ABC system (n-C18:1, periplasm)
   ATP [cytosol] + Phosphatidylglycerophosphate (dioctadec-11-enoyl, n-C18:1) [cytosol] + H2O [cytosol] => Phosphate [cytosol] + H+ [cytosol] + ADP [cytosol] + Phosphatidylglycerophosphate (dioctadec-11-enoyl, n-C18:1) [periplasm]
   Genes: msbA [b0914]

230. protoheme transport via ABC system (periplasm)
   ATP [cytosol] + H2O [cytosol] + Protoheme [cytosol] => Phosphate [cytosol] + H+ [cytosol] + ADP [cytosol] + Protoheme [periplasm]
   Genes: ccmC [b2199] and ccmB [b2200] and ccmA [b2201]

231. L-phenylalanine reversible transport via proton symport (periplasm)
   L-Phenylalanine [periplasm] + H+ [periplasm] <=> H+ [cytosol] + L-Phenylalanine [cytosol]
   Genes: (pheP [b0576]) or (aroP [b0112])

232. Pantothenate sodium symporter (periplasm)
   Sodium [periplasm] + (R)-Pantothenate [periplasm] => (R)-Pantothenate [cytosol] + Sodium [cytosol]
   Genes: panF [b3258]

233. propanal transport via channel (periplasm)
   Propanal [cytosol] <=> Propanal [periplasm]
   Genes: NONE

234. Na+/Propionate symporter (periplasm)
   Propionate (n-C3:0) [periplasm] + Sodium [periplasm] => Propionate (n-C3:0) [cytosol] + Sodium [cytosol]
   Genes: putP [b1015]

235. 3-phenylpropionate transport via proton symport, reversible (periplasm)
   Phenylpropanoate [periplasm] + H+ [periplasm] <=> H+ [cytosol] + Phenylpropanoate [cytosol]
   Genes: hcaT [b2536]

236. L-proline transport via ABC system (periplasm)
   ATP [cytosol] + H2O [cytosol] + L-Proline [periplasm] => L-Proline [cytosol] + Phosphate [cytosol] + H+ [cytosol] + ADP [cytosol]
   Genes: proV [b2677] and proW [b2678] and proX [b2679]

237. L-proline reversible transport via proton symport (periplasm)
   H+ [periplasm] + L-Proline [periplasm] <=> H+ [cytosol] + L-Proline [cytosol]
   Genes: proP [b4111]

238. L-Prolinylglycine (Pro-Gly) transport via ABC system (periplasm)
   ATP [cytosol] + H2O [cytosol] + L-Prolinylglycine [periplasm] => L-Prolinylglycine [cytosol] + Phosphate [cytosol] + H+ [cytosol] + ADP [cytosol]
   Genes: dppF [b3540] and dppD [b3541] and dppC [b3542] and dppB [b3543] and dppA [b3544]

239. Na+/Proline-L symporter (periplasm)
   Sodium [periplasm] + L-Proline [periplasm] => Sodium [cytosol] + L-Proline [cytosol]
   Genes: putP [b1015]

240. psicoselysine transport via proton symport (periplasm)
   psicoselysine [periplasm] + H+ [periplasm] => H+ [cytosol] + psicoselysine [cytosol]
   Genes: frlA [b3370]

241. putrescine transport via ABC system (periplasm)
   ATP [cytosol] + H2O [cytosol] + Putrescine [periplasm] => Putrescine [cytosol] + Phosphate [cytosol] + H+ [cytosol] + ADP [cytosol]
   Genes: (potF [b0854] and potG [b0855] and potH [b0856] and potI [b0857]) or (potD [b1123] and potC [b1124] and potB [b1125] and potA [b1126]) or (ydcS [b1440] and ydcT [b1441] and ydcU [b1442] and ydcV [b1443])

242. putrescine/ornithine antiporter (periplasm)
   Ornithine [cytosol] + Putrescine [periplasm] <=> Putrescine [cytosol] + Ornithine [periplasm]
   Genes: potE [b0692]

243. arginine/ornithine antiporter (periplasm)
   L-Arginine [periplasm] + Ornithine [cytosol] <=> L-Arginine [cytosol] + Ornithine [periplasm]
   Genes: ydgI [b1605]

244. Arginine/agmatine antiport (periplasm)
   Agmatine [cytosol] + L-Arginine [periplasm] <=> Agmatine [periplasm] + L-Arginine [cytosol]
   Genes: adiC [b4115]

245. L-arginine transport out via proton antiport (cytoplasm to periplasm)
   L-Arginine [cytosol] + H+ [periplasm] => L-Arginine [periplasm] + H+ [cytosol]
   Genes: argO [b2923]

246. L-arginine transport via ABC system (periplasm)
   ATP [cytosol] + L-Arginine [periplasm] + H2O [cytosol] => Phosphate [cytosol] + H+ [cytosol] + ADP [cytosol] + L-Arginine [cytosol]
   Genes: (hisP [b2306] and hisM [b2307] and hisQ [b2308] and argT [b2310]) or (artJ [b0860] and artM [b0861] and artQ [b0862] and artI [b0863] and artP [b0864])

247. ornithine transport via ABC system (periplasm)
   ATP [cytosol] + H2O [cytosol] + Ornithine [periplasm] => H+ [cytosol] + ADP [cytosol] + Ornithine [cytosol] + Phosphate [cytosol]
   Genes: hisP [b2306] and hisM [b2307] and hisQ [b2308] and argT [b2310]

248. putrescine transport in via proton symport
   H+ [periplasm] + Putrescine [periplasm] => H+ [cytosol] + Putrescine [cytosol]
   Genes: (puuP [b1296]) or (potE [b0692])

249. D-ribose transport via ABC system (periplasm)
   ATP [cytosol] + H2O [cytosol] + D-Ribose [periplasm] => Phosphate [cytosol] + H+ [cytosol] + ADP [cytosol] + D-Ribose [cytosol]
   Genes: (ytfQ [b4227] and ytfT [b4230] and yjfF [b4231] and ytfR [b4485]) or (rbsD [b3748] and rbsA [b3749] and rbsC [b3750] and rbsB [b3751]) or (alsC [b4086] and alsA [b4087] and alsB [b4088])

250. L-rhamnose transport via proton symport (periplasm)
   L-Rhamnose [periplasm] + H+ [periplasm] => H+ [cytosol] + L-Rhamnose [cytosol]
   Genes: rhaT [b3907]

251. D-sorbitol transport via PEP:Pyr PTS (periplasm)
   D-Sorbitol [periplasm] + Phosphoenolpyruvate [cytosol] => D-Sorbitol 6-phosphate [cytosol] + Pyruvate [cytosol]
   Genes: ptsH [b2415] and ptsI [b2416] and srlA [b2702] and srlE [b2703] and srlB [b2704]

252. L-serine reversible transport via proton symport (periplasm)
   H+ [periplasm] + L-Serine [periplasm] <=> L-Serine [cytosol] + H+ [cytosol]
   Genes: (sdaC [b2796]) or (tdcC [b3116])

253. L-serine via sodium symport (periplasm)
   Sodium [periplasm] + L-Serine [periplasm] => L-Serine [cytosol] + Sodium [cytosol]
   Genes: sstT [b3089]

254. shikimate transport in via proton symport (periplasm)
   Shikimate [periplasm] + H+ [periplasm] => H+ [cytosol] + Shikimate [cytosol]
   Genes: shiA [b1981]

255. spermidine transport via ABC system (periplasm)
   ATP [cytosol] + H2O [cytosol] + Spermidine [periplasm] => Spermidine [cytosol] + Phosphate [cytosol] + H+ [cytosol] + ADP [cytosol]
   Genes: (ydcS [b1440] and ydcT [b1441] and ydcU [b1442] and ydcV [b1443]) or (potD [b1123] and potC [b1124] and potB [b1125] and potA [b1126])

256. sucrose transport via PEP:Pyr  (periplasm)
   Sucrose [periplasm] + Phosphoenolpyruvate [cytosol] => Sucrose 6-phosphate [cytosol] + Pyruvate [cytosol]
   Genes: ptsH [b2415] and ptsI [b2416] and crr [b2417] and murP [b2429]

257. sulfoacetate transport via ABC system (periplasm)
   ATP [cytosol] + H2O [cytosol] + sulfoacetate [periplasm] => sulfoacetate [cytosol] + Phosphate [cytosol] + H+ [cytosol] + ADP [cytosol]
   Genes: ssuB [b0933] and ssuC [b0934] and ssuA [b0936]

258. taurine transport via ABC system (periplasm)
   ATP [cytosol] + Taurine [periplasm] + H2O [cytosol] => Taurine [cytosol] + Phosphate [cytosol] + H+ [cytosol] + ADP [cytosol]
   Genes: tauA [b0365] and tauB [b0366] and tauC [b0367]

259. thiol:disulfide reductase (DsbC)
   fused thiol:disulfide interchange protein (reduced) [cytosol] + protein disulfide isomerase II (oxidized) [periplasm] => protein disulfide isomerase II (reduced) [periplasm] + fused thiol:disulfide interchange protein (oxidized) [cytosol]
   Genes: dsbC [b2893] and dsbD [b4136]

260. thiol:disulfide reductase (DsbG)
   fused thiol:disulfide interchange protein (reduced) [cytosol] + periplasmic disulfide isomerase/thiol-disulphide oxidase (oxidized) [periplasm] => fused thiol:disulfide interchange protein (oxidized) [cytosol] + periplasmic disulfide isomerase/thiol-disulphide oxidase (reduced) [periplasm]
   Genes: dsbG [b0604] and dsbD [b4136]

261. thiamine transport via ABC system (periplasm)
   ATP [cytosol] + H2O [cytosol] + Thiamin [periplasm] => Thiamin [cytosol] + Phosphate [cytosol] + H+ [cytosol] + ADP [cytosol]
   Genes: thiQ [b0066] and thiP [b0067] and thiB [b0068]

262. thymidine transport in via proton symport (periplasm)
   Thymidine [periplasm] + H+ [periplasm] => Thymidine [cytosol] + H+ [cytosol]
   Genes: (nupC [b2393]) or (nupG [b2964])

263. thymidine transport in via proton symport, reversible (periplasm)
   Thymidine [periplasm] + H+ [periplasm] <=> Thymidine [cytosol] + H+ [cytosol]
   Genes: xapB [b2406]

264. thymine transport out via proton antiport (periplasm)
   Thymine [cytosol] + H+ [periplasm] => H+ [cytosol] + Thymine [periplasm]
   Genes: NONE

265. trehalose transport via PEP:Pyr PTS (periplasm)
   Phosphoenolpyruvate [cytosol] + Trehalose [periplasm] => Pyruvate [cytosol] + alpha,alpha'-Trehalose 6-phosphate [cytosol]
   Genes: ptsH [b2415] and ptsI [b2416] and crr [b2417] and treB [b4240]

266. L-tryptophan reversible transport via proton symport (periplasm)
   L-Tryptophan [periplasm] + H+ [periplasm] <=> H+ [cytosol] + L-Tryptophan [cytosol]
   Genes: (aroP [b0112]) or (mtr [b3161]) or (tnaB [b3709])

267. L-tyrosine reversible transport via proton symport (periplasm)
   H+ [periplasm] + L-Tyrosine [periplasm] <=> H+ [cytosol] + L-Tyrosine [cytosol]
   Genes: (tyrP [b1907]) or (aroP [b0112]) or (pheP [b0576])

268. uracil transport in via proton symport (periplasm)
   Uracil [periplasm] + H+ [periplasm] => H+ [cytosol] + Uracil [cytosol]
   Genes: uraA [b2497]

269. uracil transport in via proton symport, reversible (periplasm)
   Uracil [periplasm] + H+ [periplasm] <=> H+ [cytosol] + Uracil [cytosol]
   Genes: rutG [b1006]

270. Urea transport via facilitate diffusion (periplasm)
   Urea [periplasm] <=> Urea [cytosol]
   Genes: glpF [b3927]

271. uridine transport in via proton symport (periplasm)
   H+ [periplasm] + Uridine [periplasm] => Uridine [cytosol] + H+ [cytosol]
   Genes: (nupC [b2393]) or (nupG [b2964])

272. uridine transport in via proton symport, reversible (periplasm)
   H+ [periplasm] + Uridine [periplasm] <=> Uridine [cytosol] + H+ [cytosol]
   Genes: xapB [b2406]

273. L-valine transport via ABC system (periplasm)
   ATP [cytosol] + H2O [cytosol] + L-Valine [periplasm] => Phosphate [cytosol] + H+ [cytosol] + ADP [cytosol] + L-Valine [cytosol]
   Genes: livF [b3454] and livG [b3455] and livM [b3456] and livH [b3457] and livJ [b3460]

274. L-valine reversible transport via proton symport (periplasm)
   L-Valine [periplasm] + H+ [periplasm] <=> H+ [cytosol] + L-Valine [cytosol]
   Genes: brnQ [b0401]

275. xanthine transport in via proton symport (periplasm)
   Xanthine [periplasm] + H+ [periplasm] => H+ [cytosol] + Xanthine [cytosol]
   Genes: xanP [b3654]

276. xanthine reversible transport (periplasm)
   Xanthine [periplasm] <=> Xanthine [cytosol]
   Genes: NONE

277. Xanthosine transport via proton symport (periplasm)
   H+ [periplasm] + Xanthosine [periplasm] <=> H+ [cytosol] + Xanthosine [cytosol]
   Genes: xapB [b2406]

278. D-xylose transport via ABC system (periplasm)
   ATP [cytosol] + H2O [cytosol] + D-Xylose [periplasm] => D-Xylose [cytosol] + H+ [cytosol] + ADP [cytosol] + Phosphate [cytosol]
   Genes: xylF [b3566] and xylG [b3567] and xylH [b3568]

279. D-xylose transport in via proton symport (periplasm)
   D-Xylose [periplasm] + H+ [periplasm] => D-Xylose [cytosol] + H+ [cytosol]
   Genes: xylE [b4031]

280. L-xylulose transport in via proton symport (periplasm)
   H+ [periplasm] + L-Xylulose [periplasm] => H+ [cytosol] + L-Xylulose [cytosol]
   Genes: yiaM [b3577] and yiaN [b3578] and yiaO [b3579]

281. L-arabinose transport via ABC system (periplasm)
   ATP [cytosol] + L-Arabinose [periplasm] + H2O [cytosol] => Phosphate [cytosol] + H+ [cytosol] + ADP [cytosol] + L-Arabinose [cytosol]
   Genes: araG [b1900] and araF [b1901] and araH [b4460]

282. L-arabinose transport via proton symport (periplasm)
   L-Arabinose [periplasm] + H+ [periplasm] <=> H+ [cytosol] + L-Arabinose [cytosol]
   Genes: araE [b2841]

283. L-arabinose transport via proton antiport (periplasm)
   L-Arabinose [cytosol] + H+ [periplasm] => H+ [cytosol] + L-Arabinose [periplasm]
   Genes: ydeA [b1528]

284. Lysine/Cadaverine antiporter (periplasm)
   1,5-Diaminopentane [cytosol] + L-Lysine [periplasm] + H+ [periplasm] => L-Lysine [cytosol] + 1,5-Diaminopentane [periplasm] + H+ [cytosol]
   Genes: cadB [b4132]

285. L-lysine transport out via proton antiport (cytoplasm to periplasm)
   L-Lysine [cytosol] + H+ [periplasm] => H+ [cytosol] + L-Lysine [periplasm]
   Genes: argO [b2923]

286. L-lysine transport via ABC system (periplasm)
   ATP [cytosol] + H2O [cytosol] + L-Lysine [periplasm] => H+ [cytosol] + ADP [cytosol] + L-Lysine [cytosol] + Phosphate [cytosol]
   Genes: hisP [b2306] and hisM [b2307] and hisQ [b2308] and argT [b2310]

287. L-lysine transport in via proton symport (periplasm)
   L-Lysine [periplasm] + H+ [periplasm] => H+ [cytosol] + L-Lysine [cytosol]
   Genes: lysP [b2156]

288. D-carnitine transport via ABC system (periplasm)
   ATP [cytosol] + H2O [cytosol] + D-Carnitine [periplasm] => Phosphate [cytosol] + D-Carnitine [cytosol] + H+ [cytosol] + ADP [cytosol]
   Genes: proV [b2677] and proW [b2678] and proX [b2679]

289. D-carnitine outward transport (H+ antiport)
   D-Carnitine [periplasm] + H+ [periplasm] <=> H+ [cytosol] + D-Carnitine [cytosol]
   Genes: proP [b4111]

290. L-carnitine/D-carnitine antiporter (periplasm)
   L-Carnitine [periplasm] + D-Carnitine [cytosol] => L-Carnitine [cytosol] + D-Carnitine [periplasm]
   Genes: caiT [b0040]

291. L-cysteine export via ABC system (cytoplasm to periplasm)
   ATP [cytosol] + H2O [cytosol] + L-Cysteine [cytosol] => Phosphate [cytosol] + H+ [cytosol] + ADP [cytosol] + L-Cysteine [periplasm]
   Genes: cydC [b0886] and cydD [b0887]

292. L-cysteine uptake via ABC system (periplasm)
   ATP [cytosol] + H2O [cytosol] + L-Cysteine [periplasm] => Phosphate [cytosol] + L-Cysteine [cytosol] + H+ [cytosol] + ADP [cytosol]
   Genes: NONE

293. L-cysteine export via facilitated transport
   L-Cysteine [cytosol] => L-Cysteine [periplasm]
   Genes: (eamB [b2578]) or (eamA [b1533])

294. formate transport via proton symport (uptake only, periplasm)
   Formate [periplasm] + H+ [periplasm] => H+ [cytosol] + Formate [cytosol]
   Genes: (focA [b0904]) or (focB [b2492])

295. formate transport via diffusion (cytoplasm to periplasm)
   Formate [cytosol] => Formate [periplasm]
   Genes: (focA [b0904]) or (focB [b2492])

296. glutathione export via ABC system (cytoplasm to periplasm)
   ATP [cytosol] + H2O [cytosol] + Reduced glutathione [cytosol] => Phosphate [cytosol] + Reduced glutathione [periplasm] + H+ [cytosol] + ADP [cytosol]
   Genes: cydC [b0886] and cydD [b0887]

297. Reduced glutathione via ABC system (periplasm)
   ATP [cytosol] + H2O [cytosol] + Reduced glutathione [periplasm] => Phosphate [cytosol] + Reduced glutathione [cytosol] + H+ [cytosol] + ADP [cytosol]
   Genes: gsiA [b0829] and gsiB [b0830] and gsiC [b0831] and gsiD [b0832]

298. Indole transport via proton symport, irreversible (periplasm)
   H+ [cytosol] + Indole [cytosol] => Indole [periplasm] + H+ [periplasm]
   Genes: acrE [b3265] and acrF [b3266]

299. Indole transport via proton symport, reversible (periplasm)
   Indole [periplasm] + H+ [periplasm] <=> H+ [cytosol] + Indole [cytosol]
   Genes: mtr [b3161]

300. Lactose transport via proton aniport (periplasm)
   H+ [periplasm] + Lactose [cytosol] => H+ [cytosol] + Lactose [periplasm]
   Genes: (setB [b2170]) or (setA [b0070]) or (ydeA [b1528])

301. Lactose transport via proton symport (periplasm)
   H+ [periplasm] + Lactose [periplasm] <=> H+ [cytosol] + Lactose [cytosol]
   Genes: lacY [b0343]

302. melibiose transport in via symport (periplasm)
   H+ [periplasm] + Melibiose [periplasm] => Melibiose [cytosol] + H+ [cytosol]
   Genes: melB [b4120]

303. melibiose transport in via antiport (periplasm)
   Melibiose [cytosol] + H+ [periplasm] => Melibiose [periplasm] + H+ [cytosol]
   Genes: ydeA [b1528]

304. L-threonine transport via ABC system (periplasm)
   ATP [cytosol] + H2O [cytosol] + L-Threonine [periplasm] => Phosphate [cytosol] + H+ [cytosol] + ADP [cytosol] + L-Threonine [cytosol]
   Genes: livF [b3454] and livG [b3455] and livM [b3456] and livH [b3457] and livJ [b3460]

305. L-threonine efflux transport via proton antiport (periplasm)
   L-Threonine [cytosol] + H+ [periplasm] => H+ [cytosol] + L-Threonine [periplasm]
   Genes: (rhtA [b0813]) or (rhtC [b3823])

306. L-threonine reversible transport via proton symport (periplasm)
   L-Threonine [periplasm] + H+ [periplasm] <=> H+ [cytosol] + L-Threonine [cytosol]
   Genes: tdcC [b3116]

307. L-threonine  via sodium symport (periplasm)
   Sodium [periplasm] + L-Threonine [periplasm] => L-Threonine [cytosol] + Sodium [cytosol]
   Genes: sstT [b3089]

Subsystem: Transport, Inner Membrane